De Novo Triacylglycerol Biosynthesis TG(10:0/20:0/i-20:0) (SMP0101406, PW102446)

Organism: Mus musculus
Category: Metabolite Pathway / Metabolic
Propagated by homology from SMP0031867

Summary:
A triglyceride (TG, triacylglycerol, TAG, or triacylglyceride) is an ester derived from glycerol and three fatty acids. Triglycerides are the main constituents of body fat in humans and other animals, as well as vegetable fat. They are also present in the blood to enable the bidirectional transference of adipose fat and blood glucose from the liver, and are a major component of human skin oils (Wikipedia). De novo biosynthesis of triglycerides is also known as the phosphatidic acid pathway, and it is mainly associated with the liver and adipose tissue. All membrane-localized enzymes are coloured dark green in the image. First, dihydroxyacetone phosphate (or glycerone phosphate) from glycolysis is used by the cytosolic enzyme glycerol-3-phosphate dehydrogenase [NAD(+)] to synthesize sn-glycerol 3-phosphate. Second, the mitochondrial outer membrane enzyme glycerol-3-phosphate acyltransferase esterifies an acyl-group to the sn-1 position of sn-glycerol 3-phosphate to form 1-acyl-sn-glycerol 3-phosphate (lysophosphatidic acid or LPA). The next three steps are localized to the endoplasmic reticulum membrane. The enzyme 1-acyl-sn-glycerol-3-phosphate acyltransferase converts LPA into phosphatidic acid (1,2-diacyl-sn-glycerol 3-phosphate) by esterifying an acyl-group to the sn-2 position of the glycerol backbone. Next, magnesium-dependent phosphatidate phosphatase catalyzes the conversion of phosphatidic acid into diacylglycerol. Last, the enzyme diacylglycerol O-acyltransferase synthesizes triacylglycerol from diacylglycerol and a fatty acyl-CoA.

Reactions:
1. NADH + Dihydroxyacetone phosphate + Hydrogen Ion => NAD + Glycerol 3-phosphate; enzyme: Glycerol-3-phosphate dehydrogenase [NAD(+)], cytoplasmic (Gpd1)
2. Decanoyl-CoA + Glycerol 3-phosphate => Coenzyme A + LPA(10:0/0:0); enzyme: Glycerol-3-phosphate acyltransferase 1, mitochondrial (Gpam)
3. Transport: LPA(10:0/0:0) [Mitochondrial Outer Membrane] => LPA(10:0/0:0) [Endoplasmic Reticulum Membrane]
4. Eicosanoyl-CoA + LPA(10:0/0:0) => Coenzyme A + PA(10:0/20:0); enzyme: 1-acyl-sn-glycerol-3-phosphate acyltransferase beta (Agpat2)
5. Water + PA(10:0/20:0) => DG(10:0/20:0/0:0) + Phosphate; enzyme: Phosphatidate phosphatase LPIN1 (Lpin1)
6. DG(10:0/20:0/0:0) + Isoeicosanoyl-CoA => Coenzyme A + TG(10:0/20:0/i-20:0); enzyme: Diacylglycerol O-acyltransferase 1 (Dgat1)

Linked pathways:
Glycolysis via Dihydroxyacetone phosphate

Proteins:
Diacylglycerol O-acyltransferase 1 (Dgat1, Q9Z2A7); Glycerol-3-phosphate acyltransferase 1, mitochondrial (Gpam, Q61586); Phosphatidate phosphatase LPIN1 (Lpin1, Q91ZP3); 1-acyl-sn-glycerol-3-phosphate acyltransferase beta (Agpat2, Q8K3K7); Glycerol-3-phosphate dehydrogenase [NAD(+)], cytoplasmic (Gpd1, P13707)

Metabolites:
Coenzyme A; DG(10:0/20:0/0:0); Decanoyl-CoA; Dihydroxyacetone phosphate; Eicosanoyl-CoA; Glycerol 3-phosphate; Hydrogen Ion; Isoeicosanoyl-CoA; LPA(10:0/0:0); NAD; NADH; PA(10:0/20:0); Phosphate; TG(10:0/20:0/i-20:0); Water

References:
PMID 8944226, PMID 3027100, PMID 3755721, PMID 3015943, PMID 11792863, PMID 11138012, PMID 16141072